Valine, leucine and isoleucine metabolism in Saccharomyces cerevisiae S288C
Subsystem of The Consensus Genome-Scale Metabolic Model of Yeast (hongzhonglu/digital_cell_course), a genome-scale metabolic model of Saccharomyces cerevisiae S288C. It holds 17 reactions and 10 genes.

- 2-oxobutanoate + H+ + pyruvate => (S)-2-acetyl-2-hydroxybutanoate + CO2 in the mitochondrion. 2-aceto-2-hydroxybutanoate synthase (EC 2.2.1.6), encoded by (ILV6 and ILV2) or ILV2. PMID 8972574.
- (S)-2-acetyl-2-hydroxybutanoate + H+ + NADPH => (2R,3R)-2,3-dihydroxy-3-methylpentanoate + NADP(+) in the mitochondrion. ketol-acid reductoisomerase (2-aceto-2-hydroxybutanoate) (EC 1.1.1.86), encoded by ILV5. PMID 3027658.
- (2R,3R)-2,3-dihydroxy-3-methylpentanoate => (S)-3-methyl-2-oxopentanoate + H2O in the mitochondrion. dihydroxy-acid dehydratase (2,3-dihydroxy-3-methylpentanoate) (EC 4.2.1.9), encoded by ILV3. PMID 14576278.
- 3-methyl-2-oxobutanoate + acetyl-CoA + H2O => 2-isopropylmalate + CoA + H+ in the cytoplasm. 2-isopropylmalate synthase (EC 2.3.3.13), encoded by LEU4 or LEU9. PMID 6090272.
- 2-isopropylmaleic acid + H2O <=> 2-isopropylmalate in the cytoplasm. 2-isopropylmalate hydratase (EC 4.2.1.33), encoded by LEU1. PMID 3071717.
- (2S)-2-isopropyl-3-oxosuccinate + H+ => 4-methyl-2-oxopentanoate + CO2 in the mitochondrion. 2-oxo-4-methyl-3-carboxypentanoate decarboxylation (EC 2.6.1.42), no gene assigned.
- (2R,3S)-3-isopropylmalate <=> 2-isopropylmaleic acid + H2O in the cytoplasm. 3-isopropylmalate dehydratase (EC 4.2.1.33), encoded by LEU1. PMID 3071717.
- (2R,3S)-3-isopropylmalate + NAD => (2S)-2-isopropyl-3-oxosuccinate + H+ + NADH in the cytoplasm. 3-isopropylmalate dehydrogenase (EC 1.1.1.85), encoded by LEU2. PMID 6297759.
- (2S)-2-isopropyl-3-oxosuccinate + H+ => 4-methyl-2-oxopentanoate + CO2 in the cytoplasm. 2-oxo-4-methyl-3-carboxypentanoate decarboxylation (EC 2.6.1.42), no gene assigned.
- 2-oxoglutarate + L-leucine <=> 4-methyl-2-oxopentanoate + L-glutamate in the cytoplasm. leucine transaminase (EC 2.6.1.42), encoded by BAT2. PMID 9748245.
- 2-oxoglutarate + L-isoleucine <=> (S)-3-methyl-2-oxopentanoate + L-glutamate in the cytoplasm. isoleucine transaminase (EC 2.6.1.42), encoded by BAT2. PMID 8798704.
- H+ + 2 pyruvate => 2-acetyllactic acid + CO2 in the mitochondrion. acetolactate synthase (EC 2.2.1.6), encoded by (ILV6 and ILV2) or ILV2. PMID 8972574.
- 2-acetyllactic acid + H+ + NADPH => (R)-2,3-dihydroxy-3-methylbutanoate + NADP(+) in the mitochondrion. acetohydroxy acid isomeroreductase (EC 1.1.1.86), encoded by ILV5. PMID 8972574.
- (R)-2,3-dihydroxy-3-methylbutanoate => 3-methyl-2-oxobutanoate + H2O in the mitochondrion. dihydroxy-acid dehydratase (2,3-dihydroxy-3-methylbutanoate) (EC 4.2.1.9), encoded by ILV3. PMID 14576278.
- 3-methyl-2-oxobutanoate + acetyl-CoA + H2O => 2-isopropylmalate + CoA + H+ in the mitochondrion. 2-isopropylmalate synthase (EC 2.3.3.13), encoded by LEU4. PMID 6090272.
- 2-oxoglutarate + L-valine <=> 3-methyl-2-oxobutanoate + L-glutamate in the mitochondrion. valine transaminase, mitochondiral (EC 2.6.1.42), encoded by BAT1. PMID 9748245.
- NAD + (2R,3S)-3-methylmalate => 2-oxobutanoate + CO2 + NADH in the cytoplasm. (2R,3S)-3-methylmalate:NAD+ oxidoreductase (EC 1.1.1.-, 1.1.1.85), no gene assigned. metabolites observed in metabolomics data (PR #156)